Cardiolipin Biosynthesis CL(16:0/18:1(9Z)/22:6(4Z,7Z,10Z,13Z,16Z,19Z)/18:2(9Z,12Z)) (SMP0206330)

Organism: Homo sapiens
Category: Metabolite Pathway / Metabolic

Description:
Cardiolipin (CL) is an important component of the inner mitochondrial membrane where it constitutes about 20% of the total lipid composition. It is essential for the optimal function of numerous enzymes that are involved in mitochondrial energy metabolism (Wikipedia). Cardiolipin biosynthesis occurs mainly in the mitochondria, but there also exists an alternative synthesis route for CDP-diacylglycerol that takes place in the endoplasmic reticulum. This second route may supplement this pathway. All membrane-localized enzymes are coloured dark green in the image. First, dihydroxyacetone phosphate (or glycerone phosphate) from glycolysis is used by the cytosolic enzyme glycerol-3-phosphate dehydrogenase [NAD(+)] to synthesize sn-glycerol 3-phosphate. Second, the mitochondrial outer membrane enzyme glycerol-3-phosphate acyltransferase esterifies an acyl-group to the sn-1 position of sn-glycerol 3-phosphate to form 1-acyl-sn-glycerol 3-phosphate (lysophosphatidic acid or LPA). Third, the enzyme 1-acyl-sn-glycerol-3-phosphate acyltransferase converts LPA into phosphatidic acid (PA or 1,2-diacyl-sn-glycerol 3-phosphate) by esterifying an acyl-group to the sn-2 position of the glycerol backbone. PA is then transferred to the inner mitochondrial membrane to continue cardiolipin synthesis. Fourth, magnesium-dependent phosphatidate cytidylyltransferase catalyzes the conversion of PA into CDP-diacylglycerol. Fifth, CDP-diacylglycerol--glycerol-3-phosphate 3-phosphatidyltransferase synthesizes phosphatidylglycerophosphate (PGP). Sixth, phosphatidylglycerophosphatase and protein-tyrosine phosphatase dephosphorylates PGP to form phosphatidylglycerol (PG). Last, cardiolipin synthase catalyzes the synthesis of cardiolipin by transferring a phosphatidyl group from a second CDP-diacylglycerol to PG. It requires a divalent metal cation cofactor.

Reactions among these elements:
1. Dihydroxyacetone phosphate + NADH => Glycerol 3-phosphate + NAD; catalyst: Glycerol-3-phosphate dehydrogenase [NAD(+)], cytoplasmic (GPD1)
2. LysoPA(16:0/0:0) + Oleoyl-CoA => PA(16:0/18:1(9Z)) + Coenzyme A; catalyst: 1-Acyl-sn-glycerol-3-phosphate acyltransferase epsilon (AGPAT5)
3. Cytidine triphosphate + PA(16:0/18:1(9Z)) => Pyrophosphate + CDP-DG(16:0/18:1(9Z)); catalyst: Phosphatidate cytidylyltransferase 2 (CDS2)
4. CDP-DG(16:0/18:1(9Z)) + Glycerol 3-phosphate => PGP(16:0/18:1(9Z)) + Cytidine monophosphate; catalyst: CDP-diacylglycerol--glycerol-3-phosphate 3-phosphatidyltransferase, mitochondrial (PGS1)

Proteins:
Glycerol-3-phosphate dehydrogenase [NAD(+)], cytoplasmic (GPD1, P21695); 1-Acyl-sn-glycerol-3-phosphate acyltransferase epsilon (AGPAT5, Q9NUQ2); Phosphatidate cytidylyltransferase 2 (CDS2, O95674); CDP-diacylglycerol--glycerol-3-phosphate 3-phosphatidyltransferase, mitochondrial (PGS1, Q32NB8); Phosphatidylglycerophosphatase and protein-tyrosine phosphatase 1 (PTPMT1, Q8WUK0); Cardiolipin synthase (CRLS1, Q9UJA2); Glycerol-3-phosphate acyltransferase

Genes in the diagram:
GPAM

Metabolites:
CDP-DG(16:0/18:1(9Z)); CDP-DG(22:6(4Z,7Z,10Z,13Z,16Z,19Z)/18:2(9Z,12Z)); Coenzyme A; Cytidine monophosphate; Cytidine triphosphate; Dihydroxyacetone phosphate; Glycerol 3-phosphate; Hydrogen Ion; LysoPA(16:0/0:0); NAD; NADH; Oleoyl-CoA; PA(16:0/18:1(9Z)); PG(16:0/16:0); PGP(16:0/18:1(9Z)); Phosphate; Pyrophosphate; Water

References:
PMID 16678169, PMID 21173190, PMID 22409430, PMID 16460752, PMID 24549054, PMID 7772607, PMID 14702039, PMID 17974005